One subsystem of GCA_030284685.1 (dienerlab/2026_strain_course), a genome-scale metabolic model of an organism or community that the file does not name: 3 reactions and 1 gene.

1. 3-oxoadipate:NAD+ oxidoreductase, EC 1.3.1.32
   H+ + NADH + Maleylacetate -> NAD + 3-Oxoadipate  (cytosol)
   Genes: JASUZV010000005_1_59
   KEGG R02988; MetaNetX MNXR107871

2. 3-oxoadipate:NADP+ oxidoreductase, EC 1.3.1.32
   H+ + NADPH + Maleylacetate -> NADP + 3-Oxoadipate  (cytosol)
   Genes: JASUZV010000005_1_59
   KEGG R02989; MetaNetX MNXR107872

3. maleylacetate reductase, EC 1.3.1.32
   H+ + NADH + 5-Methylmaleylacetate -> NAD + 2-Methyl-3-oxoadipate  (cytosol)
   Genes: JASUZV010000005_1_59

Subsystem: gamma-resorcylate degradation II